Amino sugar and nucleotide sugar metabolism - Burkholderia pseudomallei 1026b
KEGG pathway bpz00520
Organism: Burkholderia pseudomallei 1026b (Prokaryotes > Bacteria > Betaproteobacteria > Burkholderia)
Genes are placed on KEGG's reference pathway by orthology. The organism may not use every step.
Only part of this genome's gene assignments is listed here.
Class: Metabolism > Glycan biosynthesis and metabolism

[UDP-MurNAc biosynthesis, Fru-6P => UDP-MurNAc (module M00995, complete in this genome)]
1) D-Fructose 6-phosphate => D-Glucosamine 6-phosphate. L-Glutamine + D-Fructose 6-phosphate <=> L-Glutamate + D-Glucosamine 6-phosphate (R00768, EC 2.6.1.16). Catalysed by glutamine---fructose-6-phosphate transaminase (isomerizing): glmS2 (BP1026B_I2228), BP1026B_I3006, glmS1 (BP1026B_I3196), glmS3 (BP1026B_II2159).
2) D-Glucosamine 6-phosphate <=> alpha-D-Glucosamine 1-phosphate. alpha-D-Glucosamine 1-phosphate <=> D-Glucosamine 6-phosphate (R02060, EC 5.4.2.10). Catalysed by phosphoglucosamine mutase: glmM (BP1026B_I2180).
3) alpha-D-Glucosamine 1-phosphate => N-Acetyl-alpha-D-glucosamine 1-phosphate. Acetyl-CoA + alpha-D-Glucosamine 1-phosphate <=> CoA + N-Acetyl-alpha-D-glucosamine 1-phosphate (R05332, EC 2.3.1.157). Catalysed by bifunctional UDP-N-acetylglucosamine pyrophosphorylase / glucosamine-1-phosphate N-acetyltransferase: glmU (BP1026B_I3195).
4) N-Acetyl-alpha-D-glucosamine 1-phosphate => UDP-N-acetyl-alpha-D-glucosamine. UTP + N-Acetyl-alpha-D-glucosamine 1-phosphate <=> Diphosphate + UDP-N-acetyl-alpha-D-glucosamine (R00416, EC 2.7.7.23). Catalysed by bifunctional UDP-N-acetylglucosamine pyrophosphorylase / glucosamine-1-phosphate N-acetyltransferase: glmU.
5) UDP-N-acetyl-alpha-D-glucosamine => UDP-N-acetyl-3-(1-carboxyvinyl)-D-glucosamine. Phosphoenolpyruvate + UDP-N-acetyl-alpha-D-glucosamine <=> UDP-N-acetyl-3-(1-carboxyvinyl)-D-glucosamine + Orthophosphate (R00660, EC 2.5.1.7). Catalysed by UDP-N-acetylglucosamine 1-carboxyvinyltransferase: murA (BP1026B_I3370), BP1026B_II1079.
6) UDP-N-acetyl-3-(1-carboxyvinyl)-D-glucosamine => UDP-N-acetylmuramate. UDP-N-acetylmuramate + NAD+ <=> UDP-N-acetyl-3-(1-carboxyvinyl)-D-glucosamine + NADH + H+ (R03191, EC 1.3.1.98). Catalysed by UDP-N-acetylmuramate dehydrogenase: murB (BP1026B_I2680). Alternatively: UDP-N-acetylmuramate + NADP+ <=> UDP-N-acetyl-3-(1-carboxyvinyl)-D-glucosamine + NADPH + H+ (R03192, EC 1.3.1.98). Catalysed by UDP-N-acetylmuramate dehydrogenase: murB.

[UDP-MurNAc biosynthesis, anhMurNAc => UDP-MurNAc (module M00996, complete in this genome)]
1) 1,6-Anhydro-N-acetyl-beta-muramate => N-Acetylmuramic acid 6-phosphate. ATP + 1,6-Anhydro-N-acetyl-beta-muramate + H2O <=> ADP + N-Acetylmuramic acid 6-phosphate (R12755, EC 2.7.1.170). Catalysed by anhydro-N-acetylmuramic acid kinase: anmK (BP1026B_I0406).
2) N-Acetylmuramic acid 6-phosphate => N-Acetylmuramate. N-Acetylmuramic acid 6-phosphate + H2O <=> N-Acetylmuramate + Orthophosphate (R11785, EC 3.1.3.105). Catalysed by N-acetyl-D-muramate 6-phosphate phosphatase: BP1026B_I0789.
3) N-Acetylmuramate => N-Acetylmuramic acid alpha-1-phosphate. N-Acetylmuramate + ATP <=> N-Acetylmuramic acid alpha-1-phosphate + ADP (R11024, EC 2.7.1.221). Catalysed by N-acetylmuramate 1-kinase: BP1026B_I2867.
4) N-Acetylmuramic acid alpha-1-phosphate => UDP-N-acetylmuramate. N-Acetylmuramic acid alpha-1-phosphate + UTP <=> UDP-N-acetylmuramate + Diphosphate (R11025, EC 2.7.7.99). Catalysed by N-acetyl-alpha-D-muramate 1-phosphate uridylyltransferase: BP1026B_I2869.

[UDP-Glc biosynthesis, Glc => UDP-Glc (module M00549, complete in this genome)]
1) alpha-D-Glucose => alpha-D-Glucose 6-phosphate. ATP + alpha-D-Glucose <=> ADP + alpha-D-Glucose 6-phosphate (R01786, EC 2.7.1.2). Catalysed by glucokinase: glk (BP1026B_I0707).
2) alpha-D-Glucose 6-phosphate <=> D-Glucose 1-phosphate. D-Glucose 1-phosphate <=> alpha-D-Glucose 6-phosphate (R00959, EC 5.4.2.2). Catalysed by phosphomannomutase / phosphoglucomutase: pgm (BP1026B_I0653).
3) D-Glucose 1-phosphate <=> UDP-glucose. UTP + D-Glucose 1-phosphate <=> Diphosphate + UDP-glucose (R00289, EC 2.7.7.9). Catalysed by UTP--glucose-1-phosphate uridylyltransferase: BP1026B_I0543, galU (BP1026B_I1950), gtaB (BP1026B_II1799).

[GDP-D-Rha4N biosynthesis, Fru-6P => GDP-D-Rha4N (module M01006, complete in this genome)]
1) D-Fructose 6-phosphate <=> D-Mannose 6-phosphate. D-Mannose 6-phosphate <=> D-Fructose 6-phosphate (R00772, EC 5.3.1.8). Catalysed by mannose-1-phosphate guanylyltransferase / mannose-6-phosphate isomerase: BP1026B_I0499, manC (BP1026B_I2925), BP1026B_II1966.
2) D-Mannose 6-phosphate <=> D-Mannose 1-phosphate (R01818, EC 5.4.2.8). Catalysed by phosphomannomutase / phosphoglucomutase: pgm.
3) D-Mannose 1-phosphate <=> GDP-mannose. GTP + D-Mannose 1-phosphate <=> Diphosphate + GDP-mannose (R00885, EC 2.7.7.13). Catalysed by mannose-1-phosphate guanylyltransferase / mannose-6-phosphate isomerase: BP1026B_I0499, manC, BP1026B_II1966.
4) GDP-mannose => GDP-4-dehydro-6-deoxy-D-mannose. GDP-mannose <=> GDP-4-dehydro-6-deoxy-D-mannose + H2O (R00888, EC 4.2.1.47). Catalysed by GDPmannose 4,6-dehydratase: gca (BP1026B_II1806).
5) GDP-4-dehydro-6-deoxy-D-mannose => GDP-4-amino-4,6-dideoxy-alpha-D-mannose. GDP-4-amino-4,6-dideoxy-alpha-D-mannose + 2-Oxoglutarate <=> GDP-4-dehydro-6-deoxy-D-mannose + L-Glutamate (R10460, EC 2.6.1.102). Catalysed by perosamine synthetase: BP1026B_II0473.

[UDP-Xyl/L-Ara biosynthesis, UDP-Glc => UDP-Xyl => UDP-L-Ala (module M00997, partly present)]
1) UDP-glucose => UDP-glucuronate. UDP-glucose + H2O + 2 NAD+ <=> UDP-glucuronate + 2 NADH + 2 H+ (R00286, EC 1.1.1.22). Catalysed by UDPglucose 6-dehydrogenase: udg (BP1026B_I0801), udg2 (BP1026B_II1964).
2) UDP-glucuronate => UDP-D-xylose. UDP-glucuronate <=> UDP-D-xylose + CO2 (R01384, EC 4.1.1.35). Catalysed by UDP-glucuronate decarboxylase: BP1026B_II2418.
3) UDP-D-xylose <=> UDP-L-arabinose. Reaction R01473.

[Further reactions]
UDP-glucose <=> UDP-alpha-D-galactose (R00291, EC 5.1.3.2). Catalysed by UDP-glucose 4-epimerase: BP1026B_I0649.
UDP-N-acetyl-alpha-D-glucosamine <=> UDP-N-acetyl-D-mannosamine (R00420, EC 5.1.3.14). Catalysed by UDP-N-acetylglucosamine 2-epimerase (non-hydrolysing): wecB (BP1026B_II2167).
Chitin => N-Acetyl-D-glucosamine. Chitin + H2O <=> N-Acetyl-D-glucosamine + Chitin (R01206, EC 3.2.1.14). Catalysed by chitinase: BP1026B_I1720.
N-Acetyl-D-glucosamine 6-phosphate => D-Glucosamine 6-phosphate. N-Acetyl-D-glucosamine 6-phosphate + H2O <=> D-Glucosamine 6-phosphate + Acetate (R02059, EC 3.5.1.25). Catalysed by N-acetylglucosamine-6-phosphate deacetylase: BP1026B_I3007.
N-Acetyl-D-glucosamine => N-Acetyl-D-glucosamine 6-phosphate. Protein N(pi)-phospho-L-histidine + N-Acetyl-D-glucosamine <=> Protein histidine + N-Acetyl-D-glucosamine 6-phosphate (R05199, EC 2.7.1.193). Catalysed by N-acetylglucosamine PTS system EIICBA or EIICB component: BP1026B_I3004.
N-Acetyl-D-glucosamine => N-Acetyl-alpha-D-glucosamine 1-phosphate. N-Acetyl-D-glucosamine + ATP <=> N-Acetyl-alpha-D-glucosamine 1-phosphate + ADP (R08968, EC 2.7.1.162, 2.7.1.-). Catalysed by N-acetylmuramate 1-kinase: BP1026B_I2867.
D-Glucosamine => D-Glucosamine 6-phosphate. ATP + D-Glucosamine <=> ADP + D-Glucosamine 6-phosphate (R01961, EC 2.7.1.8). Catalysed by glucosamine kinase: BP1026B_I3553.
Chitin => Chitobiose. Chitin + H2O <=> Chitobiose + Chitin (R02334, EC 3.2.1.14). Catalysed by chitinase: BP1026B_I1720.
Chitobiose => N-Acetyl-D-glucosamine. Chitobiose + H2O <=> 2 N-Acetyl-D-glucosamine (R00022, EC 3.2.1.52). Catalysed by beta-N-acetylhexosaminidase: BP1026B_I0894, BP1026B_I1984; hexosaminidase: BP1026B_I3003.
alpha-D-Glucose 6-phosphate <=> beta-D-Fructose 6-phosphate (R02740, EC 5.3.1.9). Catalysed by glucose-6-phosphate isomerase: pgi (BP1026B_I1348).
alpha-D-Glucose 6-phosphate <=> D-Fructose 6-phosphate (R13199, EC 5.3.1.9). Catalysed by glucose-6-phosphate isomerase: pgi.
D-Glucose 1-phosphate <=> CDP-glucose. CTP + D-Glucose 1-phosphate <=> Diphosphate + CDP-glucose (R00956, EC 2.7.7.33). Catalysed by glucose-1-phosphate cytidylyltransferase: rfbF (BP1026B_II0470).
D-Glucose 1-phosphate => dTDP-glucose. dTTP + D-Glucose 1-phosphate <=> Diphosphate + dTDP-glucose (R02328, EC 2.7.7.24). Catalysed by glucose-1-phosphate thymidylyltransferase: rmlA (BP1026B_I0634).
D-Mannose => D-Mannose 6-phosphate. Protein N(pi)-phospho-L-histidine + D-Mannose <=> Protein histidine + D-Mannose 6-phosphate (R02630, EC 2.7.1.191). Catalysed by mannose PTS system EIIA component: BP1026B_I3068.
D-Fructose => D-Fructose 6-phosphate. ATP + D-Fructose <=> ADP + D-Fructose 6-phosphate (R00760, EC 2.7.1.4). Catalysed by fructokinase: scrK (BP1026B_I2724), BP1026B_I3188.

[Modules complete in this genome]
UDP-Glc biosynthesis, Glc => UDP-Glc (M00549)
UDP-GlcNAc biosynthesis, prokaryotes, Fru-6P => UDP-GlcNAc (M00909)
UDP-MurNAc biosynthesis, Fru-6P => UDP-MurNAc (M00995)
GDP-D-Rha4N biosynthesis, Fru-6P => GDP-D-Rha4N (M01006)
UDP-MurNAc biosynthesis, anhMurNAc => UDP-MurNAc (M00996)
GDP-Man biosynthesis, Fru-6P => GDP-Man (M01000)
